Lysine metabolism in Blautia wexlerae DSM 19850
Subsystem of AGORA 1.03 Blautia wexlerae DSM 19850, a genome-scale metabolic model of Blautia wexlerae DSM 19850. It holds 8 reactions and 10 genes.

1. L,L-diaminopimelate aminotransferase
   LL-2,6-Diaminoheptanedioate + 2-Oxoglutarate <-> L-glutamate(1-) + H2O + H+ + 2,3,4,5-Tetrahydrodipicolinate  (cytosol)
   Genes: g.207068.CDS.2385

2. Lysine biosynthesis AAA pathway 2/AcetylCoA to Lysine
   N2-Acetyl-L-aminoadipyl-delta-phosphate + NADPH -> N2-Acetyl-L-aminoadipate semialdehyde + NADP+ + phosphate  (cytosol)
   Genes: g.207068.CDS.305

3. diaminopimelate epimerase, EC 5.1.1.7
   LL-2,6-Diaminoheptanedioate <-> meso-2,6-Diaminoheptanedioate  (cytosol)
   Genes: g.207068.CDS.1988 or g.207068.CDS.1827

4. diaminopimelate decarboxylase, EC 4.1.1.20
   meso-2,6-Diaminoheptanedioate + H+ -> CO2 + L-lysinium(1+)  (cytosol)
   Genes: g.207068.CDS.3541 or g.207068.CDS.825

5. lysine decarboxylase, EC 4.1.1.18
   H+ + L-lysinium(1+) -> 1,5-Diaminopentane + CO2  (cytosol)
   Genes: g.207068.CDS.1160 or g.207068.CDS.4190

6. dihydrodipicolinate synthase
   L-Aspartate 4-semialdehyde + pyruvate -> 2,3-Dihydrodipicolinate + 2 H2O + H+  (cytosol)
   Genes: g.207068.CDS.4182

7. dihydrodipicolinate reductase (NADPH), EC 1.3.1.26
   2,3-Dihydrodipicolinate + H+ + NADPH -> NADP+ + 2,3,4,5-Tetrahydrodipicolinate  (cytosol)
   Genes: g.207068.CDS.4328

8. L-2-Amino-6-oxopimelate conversion to 2,3,4,5-Tetrahydrodipicolinate (spontaneous)
   L-2-Amino-6-oxopimelate -> H2O + H+ + 2,3,4,5-Tetrahydrodipicolinate  (cytosol)
   Genes: unknown gene